Citrate cycle (TCA cycle) in Nocardia pseudobrasiliensis
Subsystem of 45979.5 (emmamglass/ProbioticsAndWomensHealth), a genome-scale metabolic model of Nocardia pseudobrasiliensis. It holds 13 reactions and 25 genes.
The model file names no subsystems; reactions are grouped by the subsystem or pathway that their identifiers have in BiGG, VMH, KEGG or MetaCyc, so a group may be only a fragment of its pathway.
Identifiers like nod:FOH10_12120 are KEGG genes, often of other species, which seem to stand in for this genome's matching genes.

- L-Malate <=> H2O + Fumarate in the cytosol. Fumarate Hydratase (EC 4.2.1.2), encoded by nod:FOH10_12120 or nsr:NS506_01841.
- Succinate + Q <=> QH2 + Fumarate in the cytosol. Complex_II (EC 1.3.5.1), encoded by ntp:CRH09_06325 or ntp:CRH09_39065 or bbay:A4V04_04940 or ntp:CRH09_06335 or ams:AMIS_73760 or ntp:CRH09_06330 or ntp:CRH09_06340 or caba:SBC2_75270 or ntp:CRH09_39060.
- ATP + CoA + Succinate <=> ADP + Phosphate + Succinyl-CoA in the cytosol. Succinate Thiokinase (EC 6.2.1.5), encoded by nfa:NFA_49900 or ntp:CRH09_35615.
- Succinyl-CoA + Dihydrolipoamide-E <=> S-Succinyldihydrolipoamide-E + CoA in the cytosol. 2-oxoacid dehydrogenase family protein (EC 2.3.1.61), encoded by ntp:CRH09_12300.
- Enzyme N6-(lipoyl)lysine + 3-Carboxy-1-hydroxypropyl-ThPP <=> S-Succinyldihydrolipoamide-E + TPP in the cytosol. 2-oxoglutarate dehydrogenase E1 component, putative / oxoglutarate decarboxylase, putative / alpha-ketoglutaric dehydrogenase, putative (EC 1.2.4.2), encoded by bsd:BLASA_3982.
- 2-Oxoglutarate + TPP + H+ => 3-Carboxy-1-hydroxypropyl-ThPP + CO2 in the cytosol. 2-Oxoglutarate Dehydrogenase E1 Component, Putative / Oxoglutarate Decarboxylase, Putative / Alpha-Ketoglutaric Dehydrogenase, Putative (EC 1.2.4.2), encoded by bsd:BLASA_3982.
- NAD + L-Malate <=> NADH + Oxaloacetate + H+ in the cytosol. Malate Dehydrogenase (Nad) (EC 1.1.1.299, 1.1.1.37), encoded by ntp:CRH09_22675.
- H2O + Acetyl-CoA + Oxaloacetate => Citrate + CoA + H+ in the cytosol. Citrate Synthase (EC 2.3.3.1, 2.3.3.16, 2.3.3.3), encoded by ntp:CRH09_18720 or ntp:CRH09_04195 or nbr:O3I_033370 or nbr:O3I_020485 or ntp:CRH09_04185.
- Citrate <=> H2O + cis-Aconitate in the cytosol. Aconitate Hydratase (EC 4.2.1.3, 4.2.1.4), encoded by nno:NONO_c41350 or mnv:MNVI_37060.
- H2O + cis-Aconitate <=> Isocitrate in the cytosol. Aconitate Hydratase, Cytoplasmic, Putative / Citrate Hydro-Lyase/Aconitase, Putative (EC 4.2.1.3), encoded by nno:NONO_c41350 or mnv:MNVI_37060.
- Isocitrate + NADP <=> NADPH + H+ + Oxalosuccinate in the cytosol. Isocitrate:Nadp+ Oxidoreductase (EC 1.1.1.42), encoded by nno:NONO_c10640.
- Oxalosuccinate + H+ => CO2 + 2-Oxoglutarate in the cytosol. IDH (ambiguous) (EC 1.1.1.42, 4.1.1.-), encoded by nno:NONO_c10640.
- ATP + Pyruvate + H2CO3 => ADP + Phosphate + Oxaloacetate + H+ in the cytosol. Pyruvic Carboxylase (EC 6.4.1.1), encoded by ntp:CRH09_28235.